Organism: Homo sapiens
Category: Metabolic

Summary:
A triglyceride (TG, triacylglycerol, TAG, or triacylglyceride) is an ester derived from glycerol and three fatty acids. Triglycerides are the main constituents of body fat in humans and other animals, as well as vegetable fat. They are also present in the blood to enable the bidirectional transference of adipose fat and blood glucose from the liver, and are a major component of human skin oils. (Wikipedia) De novo biosynthesis of triglycerides is also known as the phosphatidic acid pathway, and it is mainly associated with the liver and adipose tissue. All membrane-localized enzymes are coloured dark green in the image. First, dihydroxyacetone phosphate (or glycerone phosphate) from glycolysis is used by the cytosolic enzyme glycerol-3-phosphate dehydrogenase [NAD(+)] to synthesize sn-glycerol 3-phosphate. Second, the mitochondrial outer membrane enzyme glycerol-3-phosphate acyltransferase esterifies an acyl-group to the sn-1 position of sn-glycerol 3-phosphate to form 1-acyl-sn-glycerol 3-phosphate (lysophosphatidic acid or LPA). The next three steps are localized to the endoplasmic reticulum membrane. The enzyme 1-acyl-sn-glycerol-3-phosphate acyltransferase converts LPA into phosphatidic acid (1,2-diacyl-sn-glycerol 3-phosphate) by esterifying an acyl-group to the sn-2 position of the glycerol backbone. Next, magnesium-dependent phosphatidate phosphatase catalyzes the conversion of phosphatidic acid into diacylglycerol. Last, the enzyme diacylglycerol O-acyltransferase synthesizes triacylglycerol from diacylglycerol and a fatty acyl-CoA.

Reactions:
1. NADH + Dihydroxyacetone phosphate + Hydrogen Ion => NAD + Glycerol 3-phosphate; enzyme: Glycerol-3-phosphate dehydrogenase [NAD(+)], cytoplasmic (GPD1)
2. Isotetracosanoyl-CoA + Glycerol 3-phosphate => Coenzyme A + LPA(i-24:0/0:0); enzyme: Glycerol-3-phosphate acyltransferase 1, mitochondrial (GPAM)
3. LPA(i-24:0/0:0) + Isotetradecanoyl-CoA => Coenzyme A + PA(i-24:0/i-14:0); enzyme: 1-acyl-sn-glycerol-3-phosphate acyltransferase alpha (AGPAT1)
4. Water + PA(i-24:0/i-14:0) => DG(i-24:0/i-14:0/0:0) + Phosphate; enzyme: Phosphatidate phosphatase LPIN1 (LPIN1)
5. Nonadecanoyl-CoA + DG(i-24:0/i-14:0/0:0) => Coenzyme A + TG(i-24:0/i-14:0/19:0); enzyme: Diacylglycerol O-acyltransferase 1 (DGAT1)

Linked pathways:
Glycolysis via Dihydroxyacetone phosphate

Proteins:
Glycerol-3-phosphate acyltransferase 1, mitochondrial (GPAM, Q9HCL2); Glycerol-3-phosphate dehydrogenase [NAD(+)], cytoplasmic (GPD1, P21695); 1-acyl-sn-glycerol-3-phosphate acyltransferase alpha (AGPAT1, Q99943); Diacylglycerol O-acyltransferase 1 (DGAT1, O75907); Phosphatidate phosphatase LPIN1 (LPIN1, Q14693)

Metabolites:
Coenzyme A; DG(i-24:0/i-14:0/0:0); Dihydroxyacetone phosphate; Glycerol 3-phosphate; Hydrogen Ion; Isotetracosanoyl-CoA; Isotetradecanoyl-CoA; LPA(i-24:0/0:0); NAD; NADH; Nonadecanoyl-CoA; PA(i-24:0/i-14:0); Phosphate; TG(i-24:0/i-14:0/19:0); Water

References:
PMID 18238778, PMID 21873652, PMID 16214399, PMID 8944226, PMID 24549054, PMID 7772607, PMID 14702039, PMID 17974005

Pathway: De Novo Triacylglycerol Biosynthesis TG(i-24:0/i-14:0/19:0) (SMP0043038, PW043942)